E. coli iJR904 (bioasp/meneco-pp): Reactions with no subsystem
Organism: an organism or community that the file does not name
15 reactions.

- Acetyl-CoA + ATP C10H12N5O13P3 + Bicarbonate <=> ADP C10H12N5O10P2 + Malonyl CoA C24H33N7O19P3S + H+ + Phosphate in the cytosol. ACCOACr, no gene assigned.
- ala-L => ala-D in the cytosol. ALARi, no gene assigned.
- N-Acetyl-D-mannosamine 6-phosphate => N-Acetyl-D-glucosamine 6-phosphate in the cytosol. AMANAPE, no gene assigned.
- ATP C10H12N5O13P3 + CO2 + 7,8-Diaminononanoate <=> ADP C10H12N5O10P2 + 3 H+ + Phosphate + Dethiobiotin in the cytosol. DBTSr, no gene assigned.
- 3-Dehydroquinate <=> H2O + 3-Dehydroshikimate in the cytosol. DHQD, no gene assigned.
- Isopentenyl diphosphate => Dimethylallyl diphosphate in the cytosol. IPDDIi, no gene assigned.
- (S)-2-Acetolactate + H+ + Nicotinamide adenine dinucleotide phosphate - reduced => (R)-2,3-Dihydroxy-3-methylbutanoate + Nicotinamide adenine dinucleotide phosphate in the cytosol. KARA1i, no gene assigned.
- (S)-2-Aceto-2-hydroxybutanoate + H+ + Nicotinamide adenine dinucleotide phosphate - reduced => Nicotinamide adenine dinucleotide phosphate + (R)-2,3-Dihydroxy-3-methylpentanoate in the cytosol. KARA2i, no gene assigned.
- H2O + lald-L + Nicotinamide adenine dinucleotide <=> 2 H+ + lac-L + Nicotinamide adenine dinucleotide - reduced in the cytosol. LCAD, no gene assigned.
- ATP C10H12N5O13P3 + H+ + Nicotinate D-ribonucleotide => Deamino-NAD+ + Diphosphate in the cytosol. NNAT, no gene assigned.
- 1-(5-Phosphoribosyl)-5-[(5-phosphoribosylamino)methylideneamino]imidazole-4-carboxamide => 5-[(5-phospho-1-deoxyribulos-1-ylamino)methylideneamino]-1-(5-phosphoribosyl)imidazole-4-carboxamide in the cytosol. PRMICIi, no gene assigned.
- ATP C10H12N5O13P3 + Thiamin monophosphate <=> ADP C10H12N5O10P2 + Thiamine diphosphate in the cytosol. TMPKr, no gene assigned.
- UDP-N-acetyl-D-glucosamine => UDP-N-acetyl-D-mannosamine in the cytosol. UAG2Ei, no gene assigned.
- 3-Methyl-2-oxobutanoate + ala-L => Pyruvate + val-L in the cytosol. VPAMT, no gene assigned.
- D-Fructose => glc-D in the cytosol. XYLI2i, no gene assigned.